Histidine metabolism in Escherichia coli P0299438 9
Subsystem of AGORA2 Escherichia coli P0299438 9, a genome-scale metabolic model of Escherichia coli P0299438 9, version 2.01. It holds 12 reactions and 9 genes.

1. ATP phosphoribosyltransferase (ATPPRT), EC 2.4.2.17
   ATP + 5-Phospho-alpha-D-ribose 1-diphosphate => Diphosphate + 1-(5-Phosphoribosyl)-ATP  (cytosol)
   Genes: 1116044.3.2149_1.peg

2. phosphoribosyl-ATP pyrophosphatase (PRATPP), EC 3.6.1.31
   Water + 1-(5-Phosphoribosyl)-ATP => proton + Diphosphate + 1-(5-Phosphoribosyl)-AMP  (cytosol)
   Genes: 1116044.3.2156_5_4.peg

3. phosphoribosyl-AMP cyclohydrolase (PRAMPC), EC 3.5.4.19
   Water + 1-(5-Phosphoribosyl)-AMP => 1-(5-Phosphoribosyl)-5-[(5-phosphoribosylamino)methylideneamino]imidazole-4-carboxamide  (cytosol)
   Genes: 1116044.3.2156_5_4.peg

4. 1-(5-phosphoribosyl)-5-[(5-phosphoribosylamino)methylideneamino)imidazole-4-carboxamide isomerase (PRMICI), EC 5.3.1.16
   1-(5-Phosphoribosyl)-5-[(5-phosphoribosylamino)methylideneamino]imidazole-4-carboxamide <=> 5-[(5-phospho-1-deoxyribulos-1-ylamino)methylideneamino]-1-(5-phosphoribosyl)imidazole-4-carboxamide  (cytosol)
   Genes: 1116044.3.2154_6.peg

5. Imidazole-glycerol-3-phosphate synthase (IG3PS), EC 2.4.2.-
   L-glutamine + 5-[(5-phospho-1-deoxyribulos-1-ylamino)methylideneamino]-1-(5-phosphoribosyl)imidazole-4-carboxamide => 5-Amino-1-(5-Phospho-D-ribosyl)imidazole-4-carboxamide + D-erythro-1-(Imidazol-4-yl)glycerol 3-phosphate + L-glutamate + proton  (cytosol)
   Genes: 1116044.3.2153_7.peg

6. imidazoleglycerol-phosphate dehydratase (IGPDH), EC 4.2.1.19
   D-erythro-1-(Imidazol-4-yl)glycerol 3-phosphate => Water + 3-(Imidazol-4-yl)-2-oxopropyl phosphate  (cytosol)
   Genes: 1116044.3.2152_11_8.peg

7. Histidinol-phosphate aminotransferase (EC 2.6.1.9) (HSTPTr)
   2-Oxoglutarate + L-Histidinol phosphate <=> L-glutamate + 3-(Imidazol-4-yl)-2-oxopropyl phosphate  (cytosol)
   Genes: 1116044.3.2151_9.peg

8. histidinol-phosphatase (HISTP), EC 3.1.3.15
   Water + L-Histidinol phosphate => L-Histidinol + hydrogenphosphate  (cytosol)
   Genes: 1116044.3.2152_11_8.peg

9. histidinol dehydrogenase (HISTD), EC 1.1.1.23
   Water + L-Histidinol + 2 Nicotinamide adenine dinucleotide => 3 proton + L-histidine + 2 Nicotinamide adenine dinucleotide - reduced  (cytosol)
   Genes: 1116044.3.2150_15.peg

10. L-histidinol:NAD+ oxidoreductase (HISTDOX)
   L-Histidinol + Nicotinamide adenine dinucleotide <=> proton + L-Histidinal + Nicotinamide adenine dinucleotide - reduced  (cytosol)
   Genes: ECP02994389_RS11025

11. L-histidinal:NAD+ oxidoreductase (HISTLOX)
   Water + L-Histidinal + Nicotinamide adenine dinucleotide => 2 proton + L-histidine + Nicotinamide adenine dinucleotide - reduced  (cytosol)
   Genes: ECP02994389_RS11025

12. iad[c] amidohydrolase (INHINDH), EC 3.5.1.4
   Water + Indole-3-acetamide => indole-3-acetate + Ammonium  (cytosol)
   Genes: ECP02994389_RS01200